One subsystem of 90245.4 (emmamglass/PATHGENN), a genome-scale metabolic model of Oligella urethralis: 28 reactions and 28 genes.
The model file names no subsystems; reactions are grouped by the subsystem or pathway that their identifiers have in BiGG, VMH, KEGG or MetaCyc, so a group may be only a fragment of its pathway.
Gene identifiers with a prefix, such as our:CEQ07_00960, appear to be sequence matches in KEGG and can belong to other species.

- L-Glutamate1-semialdehyde ⇌ 5-Aminolevulinate in the cytosol. (S)-4-Amino-5-oxopentanoate 4,5-aminomutase (EC 5.4.3.8), encoded by our:CEQ07_00960 or snr:SNOUR_37845.
- 2 5-Aminolevulinate → 2 H2O + H+ + Porphobilinogen in the cytosol. 5-Aminolevulinate hydro-lyase(adding 5-aminolevulinate and (EC 4.2.1.24), encoded by our:CEQ07_00245.
- 4 Porphobilinogen + H2O → 4 NH3 + Hydroxymethylbilane in the cytosol. (4-[2-carboxyethyl]-3-[carboxymethyl]pyrrol-2-yl)methyltransferase (hydrolysing) (EC 2.5.1.61, 4.3.1.8), encoded by our:CEQ07_06210.
- Hydroxymethylbilane ⇌ UroporphyrinogenIII + H2O in the cytosol. Hydroxymethylbilane hydro-lyase(cyclizing) (EC 4.2.1.75), encoded by our:CEQ07_06205.
- 2 S-Adenosyl-L-methionine + UroporphyrinogenIII ⇌ Precorrin 2 + 2 S-Adenosyl-homocysteine + H+ in the cytosol. Uroporphyrinogen Methyltransferase (EC 2.1.1.107), encoded by our:CEQ07_06195 or our:CEQ07_10715.
- Precorrin 4 + S-Adenosyl-L-methionine ⇌ Precorrin 5 + S-Adenosyl-homocysteine + H+ in the cytosol. S-adenosyl-L-methionine:precorrin-4 C11 methyltransferase (EC 2.1.1.133), encoded by ppd:Ppro_1250.
- Cobalt-precorrin 4 + S-Adenosyl-L-methionine ⇌ Cobalt-precorrin 5 + S-Adenosyl-homocysteine in the cytosol. Precorrin-4 C11-Methyltransferase (EC 2.1.1.133), encoded by ppd:Ppro_1250.
- Cobalt-precorrin 5B + S-Adenosyl-L-methionine ⇌ Cobalt-precorrin 6 + S-Adenosyl-homocysteine + H+ in the cytosol. S-Adenosyl-L-Methionine:Cobalt-Precorrin-5B (C1)-Methyltransferase (EC 2.1.1.195), encoded by pth:PTH_0951 or fpra:CG447_11805 or fpr:FP2_02770.
- H2O + S-Adenosyl-L-methionine + Precorrin 5 ⇌ Precorrin 6A + S-Adenosyl-homocysteine + Acetate + 2 H+ in the cytosol. Precorrin 5 <=> Precorrin 6X (EC 2.1.1.152), encoded by mbry:B1812_16085.
- NAD + Precorrin 2 ⇌ NADH + 2 H+ + Sirohydrochlorin in the cytosol. S-Adenosyl-L-methionine:uroporphyrin-III C-methyltransferase (EC 1.3.1.76), encoded by our:CEQ07_10715.
- Co2+ + Sirohydrochlorin ⇌ Cobalt-precorrin 2 + 2 H+ in the cytosol. Anaerobic Cobalt Chelatase (EC 4.99.1.3), encoded by kal:KALB_1452.
- Sirohydrochlorin + Fe2+ ⇌ Siroheme + 2 H+ in the cytosol. Sirohydrochlorin Ferrochelatase (EC 4.99.1.4), encoded by our:CEQ07_10715.
- 4 H+ + UroporphyrinogenIII → 4 CO2 + CoproporphyrinogenIII in the cytosol. Uroporphyrinogen Iii Decarboxylase (EC 4.1.1.37), encoded by our:CEQ07_00555.
- CoproporphyrinogenIII + 2 S-Adenosyl-L-methionine ⇌ ProtoporphyrinogenIX + 2 CO2 + 2 L-Methionine + 2 5'-Deoxyadenosine in the cytosol. Coproporphyrinogen-Iii:S-Adenosyl-L-Methionine Oxidoreductase(Decarboxylating) (EC 1.3.98.3, 1.3.99.22), encoded by our:CEQ07_10930 or aar:Acear_0601.
- 4 Fe2+ + O2 + 4 H+ ⇌ 4 fe3 + 2 H2O in the cytosol. Ferroxidase, Iron Ii:Oxygen Oxidoreductase (EC 1.16.3.1), encoded by tbd:Tbd_0704 or magx:XM1_2201 or our:CEQ07_07820.
- Dimethylbenzimidazole + Nicotinate ribonucleotide ⇌ Niacin + alpha-Ribazole 5'-phosphate + H+ in the cytosol. CobT (EC 2.4.2.21), encoded by bpl:BURPS1106A_1037 or bpsa:BBU_1201.
- Protoporphyrin + Fe2+ ⇌ Heme + 2 H+ in the cytosol. FCLT (EC 4.99.1.1), encoded by our:CEQ07_03685.
- Hydrogenobyrinate diamide + H2O + ATP + Co2+ ⇌ Cob(II)yrinate diamide + ADP + Phosphate + 5 H+ in the cytosol. Hydrogenobyrinic-Acid-A,C-Diamide:Cobalt Cobalt-Ligase (Adp-Forming) (EC 6.6.1.2), encoded by our:CEQ07_08580.
- Mg + H2O + ATP + Protoporphyrin ⇌ Mg-protoporphyrin IX + ADP + Phosphate + 3 H+ in the cytosol. Magnesium-protoporphyrin IX chelatase (EC 6.6.1.1), encoded by pve:UC34_18600 or paut:Pdca_14000.
- (R)-1-Aminopropan-2-yl phosphate + Adenosylcobyric acid + ATP ⇌ ADP + Phosphate + H+ + Adenosyl cobinamide phosphate in the cytosol. Adenosylcobinamide-Phosphate Synthase (EC 6.3.1.10), encoded by thv:ADU37_CDS17790.
- Adenosyl cobinamide + GTP ⇌ Adenosyl cobinamide phosphate + GDP + H+ in the cytosol. rxn04413 (EC 2.7.1.156), encoded by gru:GCWB2_05290.
- GTP + Adenosyl cobinamide phosphate ⇌ Adenosylcobinamide-GDP + PPi in the cytosol. Adenosyl cobinamide phosphate guanyltransferase (EC 2.7.7.62), encoded by gru:GCWB2_05290.
- Adenosyl cobinamide + ATP ⇌ Adenosyl cobinamide phosphate + ADP + H+ in the cytosol. Adenosyl cobinamide kinase (EC 2.7.1.156), encoded by gru:GCWB2_05290.
- 1-Aminopropan-2-ol + ATP + Adenosylcobyric acid ⇌ ADP + Phosphate + H+ + Adenosyl cobinamide in the cytosol. adenosylcobyric acid:(R)-1-aminopropan-2-ol ligase (ADP-forming) (EC 6.3.1.10), encoded by thv:ADU37_CDS17790.
- Cobinamide + ATP ⇌ Triphosphate + Adenosyl cobinamide in the cytosol. ATP:cobinamide Cobeta-adenosyltransferase (EC 2.5.1.17), encoded by our:CEQ07_01440.
- Cob(I)yrinate diamide + ATP ⇌ Adenosyl cobyrinate diamide + Triphosphate in the cytosol. ATP:cob(I)yrinic acid-a,c-diamide Cobeta-adenosyltransferase (EC 2.5.1.17), encoded by our:CEQ07_01440.
- Cbl + ATP ⇌ Calomide + Triphosphate in the cytosol. Atp:Cob(I)Alamin Co-Beta-Adenosyltransferase (EC 2.5.1.17), encoded by our:CEQ07_01440.
- UroporphyrinogenI + 4 H+ → CoproporphyrinogenI + 4 CO2 in the cytosol. RXN-10642 (EC 4.1.1.37), encoded by our:CEQ07_00555.

Genes: our:CEQ07_00960, snr:SNOUR_37845, our:CEQ07_06205, kal:KALB_1452, gru:GCWB2_05290, tbd:Tbd_0704, magx:XM1_2201, our:CEQ07_07820, ppd:Ppro_1250, bpl:BURPS1106A_1037, bpsa:BBU_1201, pth:PTH_0951, fpra:CG447_11805, fpr:FP2_02770, mbry:B1812_16085, our:CEQ07_03685, our:CEQ07_08580, our:CEQ07_06195, our:CEQ07_10715, pve:UC34_18600, paut:Pdca_14000, thv:ADU37_CDS17790, our:CEQ07_10930, aar:Acear_0601, our:CEQ07_06210, our:CEQ07_01440, our:CEQ07_00245, our:CEQ07_00555

Subsystem: Porphyrin and chlorophyll metabolism